A KEGG organism pathway
Organism: Paracoccus jeotgali (Prokaryotes > Bacteria > Alphaproteobacteria > Paracoccus)
Projected from a reference pathway through KEGG orthologs, so not all of it need apply to this organism.

## Reaction sequence 1
(1) Pyruvate => (S)-2-Acetolactate. (S)-2-Acetolactate + CO2 <=> 2 Pyruvate (R00226, EC 2.2.1.6). Catalysed by acetolactate synthase I/II/III large subunit: CYR75_03955, CYR75_09460; acetolactate synthase I/III small subunit: CYR75_09465.
(2) (S)-2-Acetolactate <=> 3-Hydroxy-3-methyl-2-oxobutanoic acid (R05071, EC 1.1.1.86). Catalysed by ketol-acid reductoisomerase: CYR75_11670.
(3) 3-Hydroxy-3-methyl-2-oxobutanoic acid => (R)-2,3-Dihydroxy-3-methylbutanoate. (R)-2,3-Dihydroxy-3-methylbutanoate + NADP+ <=> 3-Hydroxy-3-methyl-2-oxobutanoic acid + NADPH + H+ (R04440, EC 1.1.1.86). Catalysed by ketol-acid reductoisomerase: CYR75_11670.
Alternative to steps 2-3: (S)-2-Acetolactate => (R)-2,3-Dihydroxy-3-methylbutanoate. (R)-2,3-Dihydroxy-3-methylbutanoate + NADP+ <=> (S)-2-Acetolactate + NADPH + H+ (R04439, EC 1.1.1.86). Catalysed by ketol-acid reductoisomerase: CYR75_11670.
(4) (R)-2,3-Dihydroxy-3-methylbutanoate => 3-Methyl-2-oxobutanoic acid. (R)-2,3-Dihydroxy-3-methylbutanoate <=> 3-Methyl-2-oxobutanoic acid + H2O (R04441, EC 4.2.1.9). Catalysed by dihydroxy-acid dehydratase: CYR75_07390.
(5) 3-Methyl-2-oxobutanoic acid <=> L-Valine. L-Valine + 2-Oxoglutarate <=> 3-Methyl-2-oxobutanoic acid + L-Glutamate (R01214, EC 2.6.1.42). Catalysed by branched-chain amino acid aminotransferase: CYR75_02475, CYR75_10000.
(6) New starting compound: 2-Oxobutanoate => (S)-2-Aceto-2-hydroxybutanoate. Pyruvate + 2-Oxobutanoate <=> (S)-2-Aceto-2-hydroxybutanoate + CO2 (R08648, EC 2.2.1.6). Catalysed by acetolactate synthase I/II/III large subunit: CYR75_03955, CYR75_09460; acetolactate synthase I/III small subunit: CYR75_09465.
(7) (S)-2-Aceto-2-hydroxybutanoate <=> (R)-3-Hydroxy-3-methyl-2-oxopentanoate (R05069, EC 1.1.1.86). Catalysed by ketol-acid reductoisomerase: CYR75_11670.
(8) (R)-3-Hydroxy-3-methyl-2-oxopentanoate => (R)-2,3-Dihydroxy-3-methylpentanoate. (R)-2,3-Dihydroxy-3-methylpentanoate + NADP+ <=> (R)-3-Hydroxy-3-methyl-2-oxopentanoate + NADPH + H+ (R05068, EC 1.1.1.86). Catalysed by ketol-acid reductoisomerase: CYR75_11670.
(9) (R)-2,3-Dihydroxy-3-methylpentanoate => (S)-3-Methyl-2-oxopentanoic acid. (R)-2,3-Dihydroxy-3-methylpentanoate <=> (S)-3-Methyl-2-oxopentanoic acid + H2O (R05070, EC 4.2.1.9). Catalysed by dihydroxy-acid dehydratase: CYR75_07390.
(10) (S)-3-Methyl-2-oxopentanoic acid <=> L-Isoleucine. L-Isoleucine + 2-Oxoglutarate <=> (S)-3-Methyl-2-oxopentanoic acid + L-Glutamate (R02199, EC 2.6.1.42). Catalysed by branched-chain amino acid aminotransferase: CYR75_02475, CYR75_10000.

## Reaction sequence 2
(1) Oxaloacetate + Acetyl-CoA => Citrate. Citrate + CoA <=> Acetyl-CoA + H2O + Oxaloacetate (R00351, EC 2.3.3.1, 2.3.3.5). Catalysed by citrate synthase: gltA (CYR75_07015); 2-methylcitrate synthase: CYR75_00755.
(2) Citrate => Isocitrate. Citrate <=> cis-Aconitate + H2O (R01325, EC 4.2.1.3). Catalysed by aconitate hydratase: acnA (CYR75_01995). Then: Isocitrate <=> cis-Aconitate + H2O (R01900, EC 4.2.1.3). Catalysed by aconitate hydratase: acnA. Alternatively: Citrate <=> Isocitrate (R01324, EC 4.2.1.3). Catalysed by aconitate hydratase: acnA.
(3) Isocitrate => 2-Oxoglutarate. Isocitrate + NADP+ <=> Oxalosuccinate + NADPH + H+ (R01899, EC 1.1.1.42). Catalysed by isocitrate dehydrogenase: CYR75_11570. Then: Oxalosuccinate <=> 2-Oxoglutarate + CO2 (R00268, EC 1.1.1.42). Catalysed by isocitrate dehydrogenase: CYR75_11570. Alternatively: Isocitrate + NADP+ <=> 2-Oxoglutarate + CO2 + NADPH + H+ (R00267, EC 1.1.1.42). Catalysed by isocitrate dehydrogenase: CYR75_11570.

## Reaction sequence 3
(1) L-Glutamate => N-Acetyl-L-glutamate. Acetyl-CoA + L-Glutamate <=> CoA + N-Acetyl-L-glutamate (R00259, EC 2.3.1.1). Catalysed by glutamate N-acetyltransferase / amino-acid N-acetyltransferase: CYR75_01285.
(2) N-Acetyl-L-glutamate => N-Acetyl-L-glutamate 5-phosphate. ATP + N-Acetyl-L-glutamate <=> ADP + N-Acetyl-L-glutamate 5-phosphate (R02649, EC 2.7.2.8). Catalysed by acetylglutamate kinase: argB (CYR75_02320).
(3) N-Acetyl-L-glutamate 5-phosphate => N-Acetyl-L-glutamate 5-semialdehyde. N-Acetyl-L-glutamate 5-semialdehyde + Orthophosphate + NADP+ <=> N-Acetyl-L-glutamate 5-phosphate + NADPH + H+ (R03443, EC 1.2.1.38). Catalysed by N-acetyl-gamma-glutamyl-phosphate reductase: argC (CYR75_09590).
(4) N-Acetyl-L-glutamate 5-semialdehyde => N-Acetylornithine. N-Acetylornithine + 2-Oxoglutarate <=> N-Acetyl-L-glutamate 5-semialdehyde + L-Glutamate (R02283, EC 2.6.1.11). Catalysed by acetylornithine/N-succinyldiaminopimelate aminotransferase: CYR75_11140.
(5) N-Acetylornithine => L-Ornithine. N-Acetylornithine + L-Glutamate <=> L-Ornithine + N-Acetyl-L-glutamate (R02282, EC 2.3.1.35). Catalysed by glutamate N-acetyltransferase / amino-acid N-acetyltransferase: CYR75_01285.

## Reaction sequence 4
(1) 3-Methyl-2-oxobutanoic acid + Acetyl-CoA => alpha-Isopropylmalate. alpha-Isopropylmalate + CoA <=> Acetyl-CoA + 3-Methyl-2-oxobutanoic acid + H2O (R01213, EC 2.3.3.13). Catalysed by 2-isopropylmalate synthase: CYR75_05390, CYR75_08835.
(2) alpha-Isopropylmalate => (2R,3S)-3-Isopropylmalate. alpha-Isopropylmalate <=> 2-Isopropylmaleate + H2O (R03968, EC 4.2.1.33). Catalysed by 3-isopropylmalate/(R)-2-methylmalate dehydratase large subunit: leuC (CYR75_01190), leuC (CYR75_10310); 3-isopropylmalate/(R)-2-methylmalate dehydratase small subunit: leuD (CYR75_01185), leuD (CYR75_10305). Then: (2R,3S)-3-Isopropylmalate <=> 2-Isopropylmaleate + H2O (R04001, EC 4.2.1.33). Catalysed by 3-isopropylmalate/(R)-2-methylmalate dehydratase large subunit: leuC; 3-isopropylmalate/(R)-2-methylmalate dehydratase small subunit: leuD.
(3) (2R,3S)-3-Isopropylmalate => 4-Methyl-2-oxopentanoate. (2R,3S)-3-Isopropylmalate + NAD+ <=> (2S)-2-Isopropyl-3-oxosuccinate + NADH + H+ (R04426, EC 1.1.1.85). Catalysed by 3-isopropylmalate dehydrogenase: leuB (CYR75_01170). Then: 4-Methyl-2-oxopentanoate + CO2 <=> (2S)-2-Isopropyl-3-oxosuccinate (R01652). Non-enzymatic.

## Reaction sequence 5
(1) L-Aspartate => 4-Phospho-L-aspartate. ATP + L-Aspartate <=> ADP + 4-Phospho-L-aspartate (R00480, EC 2.7.2.4). Catalysed by aspartate kinase: CYR75_03180, CYR75_13870.
(2) 4-Phospho-L-aspartate => L-Aspartate 4-semialdehyde. L-Aspartate 4-semialdehyde + Orthophosphate + NADP+ <=> 4-Phospho-L-aspartate + NADPH + H+ (R02291, EC 1.2.1.11). Catalysed by aspartate-semialdehyde dehydrogenase: CYR75_12270, asd (CYR75_14865).
(3) L-Aspartate 4-semialdehyde => L-2,4-Diaminobutanoate. L-Glutamate + L-Aspartate 4-semialdehyde <=> 2-Oxoglutarate + L-2,4-Diaminobutanoate (R06977, EC 2.6.1.76). Catalysed by diaminobutyrate-2-oxoglutarate transaminase: ectB (CYR75_13860).
(4) L-2,4-Diaminobutanoate => N(gamma)-Acetyldiaminobutyrate. L-2,4-Diaminobutanoate + Acetyl-CoA <=> N(gamma)-Acetyldiaminobutyrate + CoA (R06978, EC 2.3.1.178). Catalysed by L-2,4-diaminobutyric acid acetyltransferase: ectA (CYR75_13855).
(5) N(gamma)-Acetyldiaminobutyrate => Ectoine. N(gamma)-Acetyldiaminobutyrate <=> H2O + Ectoine (R06979, EC 4.2.1.108). Catalysed by L-ectoine synthase: CYR75_13865.

## Reaction sequence 6 (genes listed for only part of it)
(1) Pyruvate => (R)-2-Methylmalate. Reaction R07399. No gene is listed for this step.
(2) (R)-2-Methylmalate => 2-Methylmaleate. (R)-2-Methylmalate <=> 2-Methylmaleate + H2O (R03896, EC 4.2.1.35). Catalysed by 3-isopropylmalate/(R)-2-methylmalate dehydratase large subunit: leuC; 3-isopropylmalate/(R)-2-methylmalate dehydratase small subunit: leuD.
(3) 2-Methylmaleate => D-erythro-3-Methylmalate. 2-Methylmaleate + H2O <=> D-erythro-3-Methylmalate (R03898, EC 4.2.1.35). Catalysed by 3-isopropylmalate/(R)-2-methylmalate dehydratase large subunit: leuC; 3-isopropylmalate/(R)-2-methylmalate dehydratase small subunit: leuD.
(4) D-erythro-3-Methylmalate => 2-Oxobutanoate. 2-Oxobutanoate + CO2 + NADH + H+ <=> D-erythro-3-Methylmalate + NAD+ (R00994, EC 1.1.1.85). Catalysed by 3-isopropylmalate dehydrogenase: leuB.

## Further reactions
Links 2-Oxoglutarate + L-Phenylalanine and L-Glutamate + Phenylpyruvate. L-Phenylalanine + 2-Oxoglutarate <=> Phenylpyruvate + L-Glutamate (R00694, EC 2.6.1.1). Catalysed by aspartate aminotransferase: CYR75_02630; aspartate aminotransferase: CYR75_03965.
Links 2-Oxoglutarate + L-Tyrosine and L-Glutamate + 3-(4-Hydroxyphenyl)pyruvate. L-Tyrosine + 2-Oxoglutarate <=> 3-(4-Hydroxyphenyl)pyruvate + L-Glutamate (R00734, EC 2.6.1.1). Catalysed by aspartate aminotransferase: CYR75_02630; aspartate aminotransferase: CYR75_03965.
2-Oxoglutarate => Succinyl-CoA. 2-Oxoglutarate + CoA + NAD+ <=> Succinyl-CoA + CO2 + NADH + H+ (R08549, EC 1.2.1.105). Catalysed by 2-oxoglutarate dehydrogenase E1 component: sucA (CYR75_02940); dihydrolipoyl dehydrogenase: lpdA (CYR75_02920), lpdA (CYR75_08520), CYR75_13580; 2-oxoglutarate dehydrogenase E2 component (dihydrolipoamide succinyltransferase): CYR75_02935.
2-Oxoadipate => Glutaryl-CoA. 2-Oxoadipate + CoA + NAD+ <=> Glutaryl-CoA + CO2 + NADH + H+ (R01933, EC 1.2.1.-). Catalysed by dihydrolipoyl dehydrogenase: lpdA, CYR75_13580; 2-oxoglutarate dehydrogenase E2 component (dihydrolipoamide succinyltransferase): CYR75_02935.
Pyruvate => Acetyl-CoA. Pyruvate + CoA + NAD+ <=> Acetyl-CoA + CO2 + NADH + H+ (R00209, EC 1.2.1.104). Catalysed by pyruvate dehydrogenase E1 component subunit alpha: pdhA (CYR75_07675); pyruvate dehydrogenase E1 component subunit beta: CYR75_07680; dihydrolipoyl dehydrogenase: lpdA, CYR75_13580; pyruvate dehydrogenase E2 component (dihydrolipoyllysine-residue acetyltransferase): CYR75_07685.
3-Methyl-2-oxobutanoic acid => 2-Methylpropanoyl-CoA. 3-Methyl-2-oxobutanoic acid + CoA + NAD+ <=> 2-Methylpropanoyl-CoA + CO2 + NADH + H+ (R01210, EC 1.2.1.25). Catalysed by dihydrolipoyl dehydrogenase: lpdA, CYR75_13580.
2-Oxobutanoate <=> (S)-2-Aminobutanoate. (S)-2-Aminobutanoate + 2-Oxoglutarate <=> 2-Oxobutanoate + L-Glutamate (R10991, EC 2.6.1.42). Catalysed by branched-chain amino acid aminotransferase: CYR75_02475, CYR75_10000.
(S)-3-Methyl-2-oxopentanoic acid => (S)-2-Methylbutanoyl-CoA. (S)-3-Methyl-2-oxopentanoic acid + CoA + NAD+ <=> (S)-2-Methylbutanoyl-CoA + CO2 + NADH + H+ (R03171, EC 1.2.1.25). Catalysed by dihydrolipoyl dehydrogenase: lpdA, CYR75_13580.
Oxaloacetate <=> L-Aspartate. L-Aspartate + 2-Oxoglutarate <=> Oxaloacetate + L-Glutamate (R00355, EC 2.6.1.1). Catalysed by aspartate aminotransferase: CYR75_02630; aspartate aminotransferase: CYR75_03965.
alpha-Isopropylmalate => (2R,3S)-3-Isopropylmalate. (2R,3S)-3-Isopropylmalate <=> alpha-Isopropylmalate (R10170, EC 4.2.1.33). Catalysed by 3-isopropylmalate/(R)-2-methylmalate dehydratase large subunit: leuC; 3-isopropylmalate/(R)-2-methylmalate dehydratase small subunit: leuD.
(2R,3S)-3-Isopropylmalate => 4-Methyl-2-oxopentanoate. (2R,3S)-3-Isopropylmalate + NAD+ <=> 4-Methyl-2-oxopentanoate + CO2 + NADH + H+ (R10052, EC 1.1.1.85). Catalysed by 3-isopropylmalate dehydrogenase: leuB.
4-Methyl-2-oxopentanoate <=> L-Leucine. L-Leucine + 2-Oxoglutarate <=> 4-Methyl-2-oxopentanoate + L-Glutamate (R01090, EC 2.6.1.42). Catalysed by branched-chain amino acid aminotransferase: CYR75_02475, CYR75_10000.
4-Methyl-2-oxopentanoate => 3-Methylbutanoyl-CoA. 4-Methyl-2-oxopentanoate + CoA + NAD+ <=> 3-Methylbutanoyl-CoA + CO2 + NADH + H+ (R01651, EC 1.2.1.25). Catalysed by dihydrolipoyl dehydrogenase: lpdA, CYR75_13580.
L-Alanine <=> Pyruvate. L-Alanine + Glyoxylate <=> Pyruvate + Glycine (R00369, EC 2.6.1.44). Catalysed by alanine-glyoxylate transaminase / serine-glyoxylate transaminase / serine-pyruvate transaminase: CYR75_05580.
2-(2'-Methylthio)ethylmalic acid <=> 3-(2'-Methylthio)ethylmalic acid (R08620, EC 4.2.1.170). Catalysed by 3-isopropylmalate/(R)-2-methylmalate dehydratase large subunit: leuC.
Links 2-Oxo-5-methylthiopentanoic acid and Homomethionine. 2-Oxo-5-methylthiopentanoic acid + L-Amino acid <=> Homomethionine + 2-Oxo acid (R08622, EC 2.6.1.-). Catalysed by branched-chain amino acid aminotransferase: CYR75_02475, CYR75_10000.
2-(3'-Methylthio)propylmalic acid <=> 3-(3'-Methylthio)propylmalic acid (R08624, EC 4.2.1.170). Catalysed by 3-isopropylmalate/(R)-2-methylmalate dehydratase large subunit: leuC.
Links 2-Oxo-6-methylthiohexanoic acid and Dihomomethionine. 2-Oxo-6-methylthiohexanoic acid + L-Amino acid <=> Dihomomethionine + 2-Oxo acid (R08626, EC 2.6.1.-). Catalysed by branched-chain amino acid aminotransferase: CYR75_02475, CYR75_10000.
2-(4'-Methylthio)butylmalic acid <=> 3-(4'-Methylthio)butylmalic acid (R08628, EC 4.2.1.170). Catalysed by 3-isopropylmalate/(R)-2-methylmalate dehydratase large subunit: leuC.
2-(5'-Methylthio)pentylmalic acid <=> 3-(5'-Methylthio)pentylmalic acid (R08634, EC 4.2.1.170). Catalysed by 3-isopropylmalate/(R)-2-methylmalate dehydratase large subunit: leuC.
2-(6'-Methylthio)hexylmalic acid <=> 3-(6'-Methylthio)hexylmalic acid (R08641, EC 4.2.1.170). Catalysed by 3-isopropylmalate/(R)-2-methylmalate dehydratase large subunit: leuC.
2-(7'-Methylthio)heptylmalic acid <=> 3-(7'-Methylthio)heptylmalic acid (R08645, EC 4.2.1.170). Catalysed by 3-isopropylmalate/(R)-2-methylmalate dehydratase large subunit: leuC.

The pathway described above: 2-Oxocarboxylic acid metabolism - Paracoccus jeotgali
KEGG pathway paru01210
Class: Pathway map

2-Oxocarboxylic acids, also called 2-oxo acids and alpha-keto acids, are the most elementary set of metabolites that includes pyruvate (2-oxopropanoate), 2-oxobutanoate, oxaloacetate (2-oxosuccinate) and 2-oxoglutarate. This diagram illustrates the architecture of chain extension and modification reaction modules for 2-oxocarboxylic acids. The chain extension module RM001 is a tricarboxylic pathway where acetyl-CoA derived carbon is used to extend the chain length by one. The chain modification modules RM002 (including RM032) and RM033, together with a reductive amination step (RC00006 or RC00036), generate basic and branched-chain amino acids, respectively. The modification module RM030 is used in the biosynthesis of glucosinolates, a class of plant secondary metabolites, for conversion to oxime followed by addition of thio-glucose moiety. Furthermore, the chain extension from 2-oxoadipate to 2-oxosuberate is followed by coenzyme B biosynthesis in methonogenic archaea.

## Modules complete in this genome
Valine/isoleucine biosynthesis, pyruvate => valine / 2-oxobutanoate => isoleucine (M00019)
Ornithine biosynthesis, glutamate => ornithine (M00028)
Ectoine biosynthesis, aspartate => ectoine (M00033)
Citrate cycle, first carbon oxidation, oxaloacetate => 2-oxoglutarate (M00010)
Citrate cycle, second carbon oxidation, 2-oxoglutarate => oxaloacetate (M00011)
Leucine biosynthesis, 2-oxoisovalerate => 2-oxoisocaproate (M00432)
Pyruvate oxidation, pyruvate => acetyl-CoA (M00307)
